A KEGG organism pathway
Organism: Brassica napus (rape) (Eukaryotes > Plants > Eudicots > Mustard family) (part 11 of 17)
Derived from the reference map by orthology, which does not show that the pathway is active here.

Further reactions
* GTP <=> 3',5'-Cyclic GMP. GTP <=> 3',5'-Cyclic GMP + Diphosphate (R00434, EC 4.6.1.2). Catalysed by phytosulfokine receptor 1: 106396130, 106411078, 106428480; leucine-rich repeat receptor-like protein kinase PEPR: 106346849, 106353622, 106402785, 106405412, 106427085.
* Guanine <=> GMP. GMP + Diphosphate <=> Guanine + 5-Phospho-alpha-D-ribose 1-diphosphate (R01229, EC 2.4.2.8). Catalysed by hypoxanthine phosphoribosyltransferase: 106355941, 106381080.
* Guanosine <=> Xanthosine. Guanosine + H2O <=> Xanthosine + Ammonia (R02145, EC 3.5.4.15). Catalysed by guanosine deaminase: 106348646.
* Xanthine <=> Xanthosine 5'-phosphate. Xanthosine 5'-phosphate + Diphosphate <=> Xanthine + 5-Phospho-alpha-D-ribose 1-diphosphate (R02142, EC 2.4.2.8). Catalysed by hypoxanthine phosphoribosyltransferase: 106355941, 106381080.
* Xanthosine 5'-phosphate <=> Xanthosine. Xanthosine 5'-phosphate + H2O <=> Xanthosine + Orthophosphate (R02719, EC 3.1.3.5). Catalysed by 5'/3'-nucleotidase: 106354244, 106360618, 106363852, 106381282, 106399584, 106399603, 106399614, 106402540, 106402542, 106402609, 106402682, 106403722, 106435433.
* 1,7-Dimethylxanthine <=> 1,7-Dimethyluric acid. 1,7-Dimethylxanthine + Oxygen + H2O <=> 1,7-Dimethyluric acid + Hydrogen peroxide (R07977, EC 1.17.3.2). Catalysed by xanthine dehydrogenase/oxidase: 106345323, 106365498, 106375286, 106434738, 111200820, 125575486.
* dGTP <=> dGMP. dGTP + H2O <=> dGMP + Diphosphate (R01855, EC 3.6.1.-). Catalysed by XTP/dITP diphosphohydrolase: 106426948, 106430112.
* Deoxyguanosine <=> dGMP. dGMP + H2O <=> Deoxyguanosine + Orthophosphate (R01968, EC 3.1.3.5, 3.1.3.89). Catalysed by 5'/3'-nucleotidase: 106354244, 106360618, 106363852, 106381282, 106399584, 106399603, 106399614, 106402540, 106402542, 106402609, 106402682, 106403722, 106435433; 5'-deoxynucleotidase: 106361849, 106361916, 106368636, 106411766, 106412675, 106446553, 106446609, 111215051.
* Dihydrofolate <=> Folate. Dihydrofolate + NAD+ <=> Folate + NADH + H+ (R02235, EC 1.5.1.3). Catalysed by dihydrofolate reductase: 106384507; dihydrofolate reductase / thymidylate synthase: 106384507, 106354095, 106393759, 106406829, 106428737, 106442422, 125575152.
* Folate <=> Tetrahydrofolate. Tetrahydrofolate + 2 NAD+ <=> Folate + 2 NADH + 2 H+ (R00937, EC 1.5.1.3). Catalysed by dihydrofolate reductase: 106384507; dihydrofolate reductase / thymidylate synthase: 106384507, 106354095, 106393759, 106406829, 106428737, 106442422, 125575152.
* Tetrahydrofolate <=> 10-Formyltetrahydrofolate. 10-Formyltetrahydrofolate + H2O <=> Formate + Tetrahydrofolate (R00944, EC 3.5.1.10). Catalysed by formyltetrahydrofolate deformylase: 106376188, 106402097, 106411382, 106425444.
* Folinic acid <=> 5,10-Methenyltetrahydrofolate. ATP + Folinic acid + H+ <=> ADP + Orthophosphate + 5,10-Methenyltetrahydrofolate (R02301, EC 6.3.3.2). Catalysed by 5-formyltetrahydrofolate cyclo-ligase: 106353503, 106353514, 106372332, 106372386, 106383978.
* Tetrahydrofolate <=> 10-Formyltetrahydrofolate. L-Methionyl-tRNA + 10-Formyltetrahydrofolate <=> Tetrahydrofolate + N-Formylmethionyl-tRNA (R03940, EC 2.1.2.9). Catalysed by methionyl-tRNA formyltransferase: 106348574, 106353887.
* Tetrahydrofolate <=> 5,10-Methenyltetrahydrofolate. 5'-Phosphoribosylglycinamide + 5,10-Methenyltetrahydrofolate + H2O <=> 5'-Phosphoribosyl-N-formylglycinamide + Tetrahydrofolate (R04326, EC 2.1.2.2). Catalysed by phosphoribosylglycinamide formyltransferase: 106349175, 106366708.
* Folate <=> Tetrahydrofolate. Tetrahydrofolate + 2 NADP+ <=> Folate + 2 NADPH + 2 H+ (R00940, EC 1.5.1.3). Catalysed by dihydrofolate reductase: 106384507; dihydrofolate reductase / thymidylate synthase: 106384507, 106354095, 106393759, 106406829, 106428737, 106442422, 125575152.
* Dihydrofolate <=> Folate. Dihydrofolate + NADP+ <=> Folate + NADPH + H+ (R02236, EC 1.5.1.3). Catalysed by dihydrofolate reductase: 106384507; dihydrofolate reductase / thymidylate synthase: 106384507, 106354095, 106393759, 106406829, 106428737, 106442422, 125575152.
* Methanethiol <=> Hydrogen sulfide. Methanethiol + Oxygen + H2O <=> Hydrogen sulfide + Formaldehyde + Hydrogen peroxide (R01851, EC 1.8.3.4). Catalysed by methanethiol oxidase: 106357854, 106390390, 106390778, 106390924, 106394635, 106401617, 106405629, 106413823, 106415119, 106415322, 106445783, 106445784, 106449425, 111202961.
* Thiosulfate <=> Sulfite. Thiosulfate + Cyanide ion <=> Sulfite + Thiocyanate (R01931, EC 2.8.1.1). Catalysed by thiosulfate/3-mercaptopyruvate sulfurtransferase: 106346766, 106346768, 106353414, 106354773, 106367455, 106381467, 106406683, 111213892.
* Sulfate <=> Adenylyl sulfate. ADP + Sulfate <=> Orthophosphate + Adenylyl sulfate (R00530, EC 2.7.7.5). Catalysed by sulfate adenylyltransferase (ADP) / adenylylsulfatase: 106392000, 106446235.
* ADP <=> AMP. ADP + H2O <=> AMP + Orthophosphate (R00122, EC 3.6.1.5). Catalysed by apyrase: 106346487, 106346488, 106369327, 106377868, 106401494, 106402102, 106411097, 106430981, 106430984; apyrase: 106383468, 106387780, 106391350, 106435316, 106441526, 106445292, 125580738, 125609160.
* AMP <=> Adenosine. ATP + Adenosine <=> ADP + AMP (R00185, EC 2.7.1.20). Catalysed by adenosine kinase: 106372630, 106403511, 106427976, 106428747, 106436024, 111204202.
* AMP <=> Adenine. AMP + Diphosphate <=> Adenine + 5-Phospho-alpha-D-ribose 1-diphosphate (R00190, EC 2.4.2.7). Catalysed by adenine phosphoribosyltransferase: 106345390, 106351470, 106356885, 106357841, 106361903, 106367318, 106367902, 106372427, 106385132, 106385193, 106396251, 106411879, 106416054, 106416164, 106440441, 125576426, 125590071.
* ATP <=> AMP. ATP + H2O <=> AMP + Diphosphate (R00087, EC 3.6.1.9). Catalysed by ectonucleotide pyrophosphatase/phosphodiesterase family member 1/3: 106352608, 106387483, 106401072, 106407319, 125591099.
* dATP <=> dADP. dATP + Pyruvate <=> dADP + Phosphoenolpyruvate (R01138, EC 2.7.1.40). Catalysed by pyruvate kinase: 106347929, 106348232, 106363521, 106366266, 106367797, 106367920, 106375299, 106382909, 106384951, 106384952, 106385030, 106387433, 106387436, 106389138, 106391648, 106401932, 106405577, 106405578, 106409240, 106410899, 106412919, 106418357, 106419319, 106420600, 106431311, 106437660, 106443236, 106443878, 106445600, 106447777, 106449193, 106449194, 106450341, 106451887, 106452438, 106453663, 106453758, 111197915, 111198552, 111203631, 111211780, 111212274, 111213209, 111214200, 125585275, 125592315, 125608738, 125608904, 125609159.
* dADP <=> dAMP. ATP + dAMP <=> ADP + dADP (R01547, EC 2.7.4.3). Catalysed by adenylate kinase: 106347908, 106348952, 106365829, 106366194, 106387368, 106387369, 106388427, 106388472, 106388690, 106392756, 106401120, 106407021, 106409159, 106418928, 106431226, 106431257, 106438868, 106438870, 106441072, 106447390, 106447391, 106449562, 106449580, 106450993, 111205880, 111208808, 111215105; adenylate kinase: 106370384, 106386890, 106396991, 106405446, 106419551.
* dAMP <=> Deoxyadenosine. dAMP + H2O <=> Deoxyadenosine + Orthophosphate (R02088, EC 3.1.3.5, 3.1.3.89). Catalysed by 5'/3'-nucleotidase: 106354244, 106360618, 106363852, 106381282, 106399584, 106399603, 106399614, 106402540, 106402542, 106402609, 106402682, 106403722, 106435433; 5'-deoxynucleotidase: 106361849, 106361916, 106368636, 106411766, 106412675, 106446553, 106446609, 111215051.
* Sulfate <=> Adenylyl sulfate. Adenylyl sulfate + H2O <=> AMP + Sulfate (R00531, EC 3.6.2.1). Catalysed by sulfate adenylyltransferase (ADP) / adenylylsulfatase: 106392000, 106446235.
* Sulfite <=> Sulfate. Sulfite + Oxygen + H2O <=> Sulfate + Hydrogen peroxide (R00533, EC 1.8.3.1). Catalysed by sulfite oxidase: 106346662, 106381876, 106400610, 106452251, 111216266.
* S-Sulfanylglutathione <=> Sulfite. S-Sulfanylglutathione + Oxygen + H2O <=> Glutathione + Sulfite (R08678, EC 1.13.11.18). Catalysed by sulfur dioxygenase: 106349619, 106360391, 106377307, 106451483.
* L-Methionine <=> Methanethiol. L-Methionine + H2O <=> Methanethiol + Ammonia + 2-Oxobutanoate (R00654, EC 4.4.1.11). Catalysed by methionine-gamma-lyase: 106366448, 106368984.
* L-Methionine <=> 4-Methylthio-2-oxobutanoic acid. L-Methionine + Indolepyruvate <=> 4-Methylthio-2-oxobutanoic acid + L-Tryptophan (R12055, EC 2.6.1.-). Catalysed by aromatic aminotransferase: 106356890, 106357433, 106374745, 106383732, 106398520, 106449504, 125576419, 125581660, 125586149.
* Phytyl diphosphate <=> Geranylgeranyl diphosphate. Geranylgeranyl diphosphate + 3 H+ + 3 NADPH <=> Phytyl diphosphate + 3 NADP+ (R02063, EC 1.3.1.83). Catalysed by geranylgeranyl diphosphate/geranylgeranyl-bacteriochlorophyllide a reductase: 106354395, 106381375, 106405742, 106430268.
* 1-(5'-Phosphoribosyl)-5-amino-4-imidazolecarboxamide <=> 5-Amino-4-imidazolecarboxyamide. 1-(5'-Phosphoribosyl)-5-amino-4-imidazolecarboxamide + Diphosphate <=> 5-Amino-4-imidazolecarboxyamide + 5-Phospho-alpha-D-ribose 1-diphosphate (R04378, EC 2.4.2.7). Catalysed by adenine phosphoribosyltransferase: 106345390, 106351470, 106356885, 106357841, 106361903, 106367318, 106367902, 106372427, 106385132, 106385193, 106396251, 106411879, 106416054, 106416164, 106440441, 125576426, 125590071.
* IMP <=> Hypoxanthine. IMP + Diphosphate <=> Hypoxanthine + 5-Phospho-alpha-D-ribose 1-diphosphate (R01132, EC 2.4.2.8). Catalysed by hypoxanthine phosphoribosyltransferase: 106355941, 106381080.
* Dimethylallyl diphosphate <=> tRNA containing 6-isopentenyladenosine. Dimethylallyl diphosphate + tRNA adenine <=> Diphosphate + tRNA containing 6-isopentenyladenosine (R01122, EC 2.5.1.75). Catalysed by tRNA dimethylallyltransferase: 106380719, 106386723, 106424236, 106425705, 106434529, 106446741.
* Dimethylallyl diphosphate <=> Isopentenyladenosine-5'-triphosphate. Dimethylallyl diphosphate + ATP <=> Isopentenyladenosine-5'-triphosphate + Diphosphate (R08051, EC 2.5.1.112). Catalysed by adenylate dimethylallyltransferase (cytokinin synthase): 106345617, 106355091, 106356241, 106356242, 106357100, 106357101, 106365430, 106370472, 106370918, 106374178, 106374850, 106377813, 106379815, 106385487, 106385904, 106395095, 106395535, 106409499, 106413713, 106420240, 106431451, 106444096, 106444949.
* Isopentenyladenosine-5'-triphosphate <=> trans-Zeatin riboside triphosphate. Isopentenyladenosine-5'-triphosphate + [Reduced NADPH---hemoprotein reductase] + Oxygen <=> trans-Zeatin riboside triphosphate + [Oxidized NADPH---hemoprotein reductase] + H2O (R08053). Catalysed by cytokinin trans-hydroxylase: 106379345, 106391900, 106429444, 125585523.
* 3-Methyl-2-oxobutanoic acid <=> [Dihydrolipoyllysine-residue (2-methylpropanoyl)transferase] S-(2-methylpropanoyl)dihydrolipoyllysine. 3-Methyl-2-oxobutanoic acid + Enzyme N6-(lipoyl)lysine <=> [Dihydrolipoyllysine-residue (2-methylpropanoyl)transferase] S-(2-methylpropanoyl)dihydrolipoyllysine + CO2 (R01701, EC 1.2.4.4). Catalysed by 2-oxoisovalerate dehydrogenase E1 component subunit alpha: 106347356, 106376446, 106384942, 106390153, 106425878, 106430666; 2-oxoisovalerate dehydrogenase E1 component subunit beta: 106360358, 125577228.
* 2-Oxobutanoate <=> 2-(alpha-Hydroxypropyl)thiamine diphosphate. 2-Oxobutanoate + Thiamin diphosphate <=> 2-(alpha-Hydroxypropyl)thiamine diphosphate + CO2 (R10996, EC 1.2.4.4). Catalysed by 2-oxoisovalerate dehydrogenase E1 component subunit alpha: 106347356, 106376446, 106384942, 106390153, 106425878, 106430666; 2-oxoisovalerate dehydrogenase E1 component subunit beta: 106360358, 125577228.
* 2-(alpha-Hydroxypropyl)thiamine diphosphate <=> Enzyme N6-(S-propyldihydrolipoyl)lysine. 2-(alpha-Hydroxypropyl)thiamine diphosphate + Enzyme N6-(lipoyl)lysine <=> Enzyme N6-(S-propyldihydrolipoyl)lysine + Thiamin diphosphate (R10997, EC 1.2.4.4). Catalysed by 2-oxoisovalerate dehydrogenase E1 component subunit alpha: 106347356, 106376446, 106384942, 106390153, 106425878, 106430666; 2-oxoisovalerate dehydrogenase E1 component subunit beta: 106360358, 125577228.
* (S)-3-Methyl-2-oxopentanoic acid <=> [Dihydrolipoyllysine-residue (2-methylpropanoyl)transferase] S-(2-methylbutanoyl)dihydrolipoyllysine. (S)-3-Methyl-2-oxopentanoic acid + Enzyme N6-(lipoyl)lysine <=> [Dihydrolipoyllysine-residue (2-methylpropanoyl)transferase] S-(2-methylbutanoyl)dihydrolipoyllysine + CO2 (R04225, EC 1.2.4.4). Catalysed by 2-oxoisovalerate dehydrogenase E1 component subunit alpha: 106347356, 106376446, 106384942, 106390153, 106425878, 106430666; 2-oxoisovalerate dehydrogenase E1 component subunit beta: 106360358, 125577228.
* (S)-2-Methylbutanoyl-CoA <=> [Dihydrolipoyllysine-residue (2-methylpropanoyl)transferase] S-(2-methylbutanoyl)dihydrolipoyllysine. (S)-2-Methylbutanoyl-CoA + Enzyme N6-(dihydrolipoyl)lysine <=> CoA + [Dihydrolipoyllysine-residue (2-methylpropanoyl)transferase] S-(2-methylbutanoyl)dihydrolipoyllysine (R03174, EC 2.3.1.168). Catalysed by 2-oxoisovalerate dehydrogenase E2 component (dihydrolipoyl transacylase): 106388930, 106389029.
* alpha-D-Glucose <=> D-Fructose (R00878, EC 5.3.1.5). Catalysed by xylose isomerase: 106361633, 106401314.
* D-Fructose <=> D-Fructose 6-phosphate. ATP + D-Fructose <=> ADP + D-Fructose 6-phosphate (R00760, EC 2.7.1.1, 2.7.1.4). Catalysed by hexokinase: 106357578, 106359065, 106368828, 106373402, 106384641, 106402685, 106406721, 106416669, 106425081, 106426837, 106428882, 106439029, 106445383, 106447109, 106449712, 111207313, 125575126, 125577096, 125589986, 125594317, 125605078, 125609556; fructokinase: 106345896, 106348199, 106353877, 106353879, 106356810, 106365697, 106368336, 106370167, 106380479, 106382047, 106387942, 106398322, 106400121, 106400150, 106404813, 106423414, 106423464, 106423687, 106428977, 106436443, 106437745, 106445136, 106445702, 106447011, 106451389, 106451390, 106451392, 111200353, 111211413, 111213913.
* D-Fructose 1-phosphate <=> Glycerone phosphate. D-Fructose 1-phosphate <=> Glycerone phosphate + D-Glyceraldehyde (R02568, EC 4.1.2.13). Catalysed by fructose-bisphosphate aldolase, class I: 106349490, 106358261, 106361479, 106367801, 106367922, 106368818, 106370013, 106372316, 106372647, 106381931, 106382027, 106389141, 106391482, 106395718, 106405688, 106410387, 106415318, 106420760, 106425542, 106428297, 106438881, 106445170, 106446362, 106452433, 106454460, 111206734, 111207118, 111210709, 125594078.
* alpha-D-Glucose <=> beta-D-Glucose (R01602, EC 5.1.3.3). Catalysed by aldose 1-epimerase: 106347294, 106347601, 106370561, 106372131, 106372132, 106386195, 106386287, 106390142, 106422508, 106431843, 106435209, 106435212, 106443147, 106443851, 106452044, 111202378, 111215681.
* beta-D-Glucose <=> beta-D-Glucose 6-phosphate. ATP + beta-D-Glucose <=> ADP + beta-D-Glucose 6-phosphate (R01600, EC 2.7.1.1). Catalysed by hexokinase: 106357578, 106359065, 106368828, 106373402, 106384641, 106402685, 106406721, 106416669, 106425081, 106426837, 106428882, 106439029, 106445383, 106447109, 106449712, 111207313, 125575126, 125577096, 125589986, 125594317, 125605078, 125609556.
* CTP <=> CMP. CTP + H2O <=> CMP + Diphosphate (R00515, EC 3.6.1.9). Catalysed by ectonucleotide pyrophosphatase/phosphodiesterase family member 1/3: 106352608, 106387483, 106401072, 106407319, 125591099.
* CMP <=> Cytidine. CMP + H2O <=> Cytidine + Orthophosphate (R00511, EC 3.1.3.5, 3.1.3.91). Catalysed by 5'/3'-nucleotidase: 106354244, 106360618, 106363852, 106381282, 106399584, 106399603, 106399614, 106402540, 106402542, 106402609, 106402682, 106403722, 106435433; 7-methylguanosine nucleotidase: 106410836, 106438138.
* Cytidine <=> Uridine. Cytidine + H2O <=> Uridine + Ammonia (R01878, EC 3.5.4.5). Catalysed by cytidine deaminase: 106373250, 106386310, 106400856, 106414146, 106417011, 125590133, 125590135.
* Uridine <=> Uracil. Uridine + H2O <=> Uracil + D-Ribose (R01080, EC 3.2.2.3). Catalysed by uridine nucleosidase: 106388125, 106390641, 106390659, 106397003, 106419853, 106437903, 106451122, 125575031, 125577204.
* Malonate <=> Malonyl-CoA. ATP + Malonate + CoA <=> AMP + Diphosphate + Malonyl-CoA (R12300, EC 6.2.1.76, 6.2.1.-). Catalysed by malonyl-CoA/methylmalonyl-CoA synthetase: 106348567, 106376853, 106397262, 106452226, 125596288.
* Uracil <=> Pseudouridine 5'-phosphate. Uracil + D-Ribose 5-phosphate <=> Pseudouridine 5'-phosphate + H2O (R01055, EC 4.2.1.70). Catalysed by pseudouridylate synthase: 106402769, 106402924, 106412011, 106451661, 125608522.
* CMP <=> Cytidine. ATP + Cytidine <=> ADP + CMP (R00513, EC 2.7.1.48). Catalysed by uridine kinase: 106349274, 106349277, 106349278, 106350885, 106354094, 106361847, 106361913, 106371365, 106376960, 106380436, 106381223, 106381360, 106389339, 106389340, 106391045, 106392184, 106395613, 106400217, 106402052, 106416261, 106425614, 106428295, 106428860, 106445161, 111213407.
* CMP <=> Cytidine. UTP + Cytidine <=> UDP + CMP (R00516). Catalysed by uridine kinase: 106349274, 106349277, 106349278, 106350885, 106354094, 106361847, 106361913, 106371365, 106376960, 106380436, 106381223, 106381360, 106389339, 106389340, 106391045, 106392184, 106395613, 106400217, 106402052, 106416261, 106425614, 106428295, 106428860, 106445161, 111213407.
* CMP <=> Cytidine. GTP + Cytidine <=> GDP + CMP (R00517, EC 2.7.1.48). Catalysed by uridine kinase: 106349274, 106349277, 106349278, 106350885, 106354094, 106361847, 106361913, 106371365, 106376960, 106380436, 106381223, 106381360, 106389339, 106389340, 106391045, 106392184, 106395613, 106400217, 106402052, 106416261, 106425614, 106428295, 106428860, 106445161, 111213407.
* CMP <=> Cytidine. dATP + Cytidine <=> dADP + CMP (R01548). Catalysed by uridine kinase: 106349274, 106349277, 106349278, 106350885, 106354094, 106361847, 106361913, 106371365, 106376960, 106380436, 106381223, 106381360, 106389339, 106389340, 106391045, 106392184, 106395613, 106400217, 106402052, 106416261, 106425614, 106428295, 106428860, 106445161, 111213407.
* CMP <=> Cytidine. dGTP + Cytidine <=> dGDP + CMP (R02091). Catalysed by uridine kinase: 106349274, 106349277, 106349278, 106350885, 106354094, 106361847, 106361913, 106371365, 106376960, 106380436, 106381223, 106381360, 106389339, 106389340, 106391045, 106392184, 106395613, 106400217, 106402052, 106416261, 106425614, 106428295, 106428860, 106445161, 111213407.
* CMP <=> Cytidine. dCTP + Cytidine <=> dCDP + CMP (R02371). Catalysed by uridine kinase: 106349274, 106349277, 106349278, 106350885, 106354094, 106361847, 106361913, 106371365, 106376960, 106380436, 106381223, 106381360, 106389339, 106389340, 106391045, 106392184, 106395613, 106400217, 106402052, 106416261, 106425614, 106428295, 106428860, 106445161, 111213407.
* CMP <=> Cytidine. dUTP + Cytidine <=> dUDP + CMP (R02372). Catalysed by uridine kinase: 106349274, 106349277, 106349278, 106350885, 106354094, 106361847, 106361913, 106371365, 106376960, 106380436, 106381223, 106381360, 106389339, 106389340, 106391045, 106392184, 106395613, 106400217, 106402052, 106416261, 106425614, 106428295, 106428860, 106445161, 111213407.
* CTP <=> CDP. CTP + H2O <=> CDP + Orthophosphate (R00569, EC 3.6.1.5). Catalysed by apyrase: 106346487, 106346488, 106369327, 106377868, 106401494, 106402102, 106411097, 106430981, 106430984; apyrase: 106383468, 106387780, 106391350, 106435316, 106441526, 106445292, 125580738, 125609160.
* CDP <=> CMP. ATP + CMP <=> ADP + CDP (R00512, EC 2.7.4.14). Catalysed by UMP-CMP kinase: 106348590, 106348727, 106365068, 106365882, 106382537, 106382665, 106414614, 106439693, 106440355, 106443152, 125574913, 125580141.
* CDP <=> CMP. CDP + H2O <=> CMP + Orthophosphate (R00514, EC 3.6.1.5). Catalysed by apyrase: 106346487, 106346488, 106369327, 106377868, 106401494, 106402102, 106411097, 106430981, 106430984; apyrase: 106383468, 106387780, 106391350, 106435316, 106441526, 106445292, 125580738, 125609160.
* dCTP <=> dCMP. dCTP + H2O <=> dCMP + Diphosphate (R01668, EC 3.6.1.12). Catalysed by dCTP diphosphatase: 106405862, 106405863, 111213284.
* UTP <=> UDP. UTP + H2O <=> UDP + Orthophosphate (R00159, EC 3.6.1.5). Catalysed by apyrase: 106346487, 106346488, 106369327, 106377868, 106401494, 106402102, 106411097, 106430981, 106430984; apyrase: 106383468, 106387780, 106391350, 106435316, 106441526, 106445292, 125580738, 125609160.
* dUDP <=> dUMP. ATP + dUMP <=> ADP + dUDP (R02098, EC 2.7.4.9). Catalysed by dTMP kinase: 106420380.
* dUMP <=> dCMP. dCMP + H2O <=> dUMP + Ammonia (R01663, EC 3.5.4.12). Catalysed by dCMP deaminase: 106376557, 106377186, 106416303.
* Cadaverine <=> 5-Aminopentanal. Cadaverine + H2O + Oxygen <=> 5-Aminopentanal + Ammonia + Hydrogen peroxide (R06740, EC 1.4.3.21). Catalysed by primary-amine oxidase: 106355105, 106365391, 106370761, 106377306, 106388276, 106390213, 106391724, 106396627, 106396908, 106398096, 106402089, 106421435, 106428169, 106439680, 106447582.
* (S)-2,3,4,5-Tetrahydropyridine-2-carboxylate <=> L-Pipecolate. L-Pipecolate + Oxygen <=> (S)-2,3,4,5-Tetrahydropyridine-2-carboxylate + Hydrogen peroxide (R02204, EC 1.5.3.7). Catalysed by sarcosine oxidase / L-pipecolate oxidase: 106446652, 106446673.
* L-Serine <=> D-Serine (R00589, EC 5.1.1.18). Catalysed by serine racemase: 106396929, 106397082.
* L-Serine <=> 5,10-Methylenetetrahydromethanopterin. L-Serine + 5,6,7,8-Tetrahydromethanopterin <=> 5,10-Methylenetetrahydromethanopterin + Glycine + H2O (R09099, EC 2.1.2.1). Catalysed by glycine hydroxymethyltransferase: 106352231, 106353728, 106353729, 106354140, 106361137, 106361388, 106367959, 106375356, 106378382, 106380639, 106380641, 106389757, 106389996, 106399683, 106401460, 106401829, 106401847, 106402348, 106415509, 106418936, 106425970, 106426856, 106432002, 106436527, 106437674, 106451226, 111203232, 125576261, 125577149, 125605087.
* Chitin <=> N-Acetyl-D-glucosamine. Chitin + H2O <=> N-Acetyl-D-glucosamine + Chitin (R01206, EC 3.2.1.14). Catalysed by chitinase: 106345391, 106350546, 106358852, 106358854, 106359665, 106360896, 106360897, 106364075, 106365920, 106365922, 106385043, 106385345, 106385490, 106385920, 106386585, 106388327, 106388328, 106388329, 106388337, 106389800, 106390154, 106391825, 106394862, 106395467, 106395656, 106396326, 106402912, 106402913, 106412099, 106412146, 106415442, 106415443, 106415445, 106428431, 106429247, 106429255, 106436467, 106437640, 106443399, 106443513, 111197713, 111198520, 111204439, 111205097, 111214050, 111215094, 125603597; basic endochitinase B: 106353089, 106353093, 106374115, 106374118, 106381412, 106397509, 106398178, 106435387, 106452384, 111212056.
* Chitin <=> Chitobiose. Chitin + H2O <=> Chitobiose + Chitin (R02334, EC 3.2.1.14). Catalysed by chitinase: 106345391, 106350546, 106358852, 106358854, 106359665, 106360896, 106360897, 106364075, 106365920, 106365922, 106385043, 106385345, 106385490, 106385920, 106386585, 106388327, 106388328, 106388329, 106388337, 106389800, 106390154, 106391825, 106394862, 106395467, 106395656, 106396326, 106402912, 106402913, 106412099, 106412146, 106415442, 106415443, 106415445, 106428431, 106429247, 106429255, 106436467, 106437640, 106443399, 106443513, 111197713, 111198520, 111204439, 111205097, 111214050, 111215094, 125603597; basic endochitinase B: 106353089, 106353093, 106374115, 106374118, 106381412, 106397509, 106398178, 106435387, 106452384, 111212056.
* Chitobiose <=> N-Acetyl-D-glucosamine. Chitobiose + H2O <=> 2 N-Acetyl-D-glucosamine (R00022, EC 3.2.1.52). Catalysed by hexosaminidase: 106367520, 106420150, 106426280, 106445346, 111197814.
* Protoporphyrin <=> Magnesium protoporphyrin. ATP + Protoporphyrin + Magnesium cation + H2O <=> ADP + Orthophosphate + Magnesium protoporphyrin + 2 H+ (R03877, EC 6.6.1.1). Catalysed by magnesium chelatase subunit H: 106431009, 106440918; magnesium chelatase subunit D: 106346325, 106414583; magnesium chelatase subunit I: 106375607, 106381688, 106381784, 106410621, 106424974, 106440180.
* Magnesium protoporphyrin <=> Magnesium protoporphyrin monomethyl ester. S-Adenosyl-L-methionine + Magnesium protoporphyrin <=> S-Adenosyl-L-homocysteine + Magnesium protoporphyrin monomethyl ester (R04237, EC 2.1.1.11). Catalysed by magnesium-protoporphyrin O-methyltransferase: 106346558, 106361731, 106410007, 106410008, 106442518, 111202226.
* Links NADPH + Magnesium protoporphyrin monomethyl ester and NADP+ + Divinylprotochlorophyllide. Magnesium protoporphyrin monomethyl ester + 3 NADPH + 3 H+ + 3 Oxygen <=> Divinylprotochlorophyllide + 3 NADP+ + 5 H2O (R10068, EC 1.14.13.81). Catalysed by magnesium-protoporphyrin IX monomethyl ester (oxidative) cyclase: 106368040, 106405693, 106445907, 111208747.
* Protochlorophyllide <=> Chlorophyllide. Chlorophyllide + NADP+ <=> Protochlorophyllide + NADPH + H+ (R03845, EC 1.3.1.33). Catalysed by protochlorophyllide reductase: 106376104, 106400717, 106401140, 106410608, 106423081, 106434515, 106440957.
* Chlorophyllide <=> Chlorophyll a. Chlorophyll a + H2O <=> Chlorophyllide + Phytol (R05618, EC 3.1.1.14). Catalysed by chlorophyllase: 106346945.
* Chlorophyllide <=> Chlorophyll a. Chlorophyllide + Phytyl diphosphate <=> Chlorophyll a + Diphosphate (R06284, EC 2.5.1.62). Catalysed by chlorophyll/bacteriochlorophyll a synthase: 106349059, 106367679.
* Chlorophyllide <=> 7(1)-Hydroxychlorophyllide a. Chlorophyllide + Oxygen + NADPH + H+ <=> 7(1)-Hydroxychlorophyllide a + H2O + NADP+ (R08203, EC 1.14.13.122). Catalysed by chlorophyllide a oxygenase: 106350863, 106385836, 106415183, 111210513.
* 7(1)-Hydroxychlorophyllide a <=> Chlorophyllide b. 7(1)-Hydroxychlorophyllide a + Oxygen + NADPH + H+ <=> Chlorophyllide b + 2 H2O + NADP+ (R08204, EC 1.14.13.122). Catalysed by chlorophyllide a oxygenase: 106350863, 106385836, 106415183, 111210513.
* 7(1)-Hydroxychlorophyllide a <=> Chlorophyllide b. 7(1)-Hydroxychlorophyllide a + NAD+ <=> Chlorophyllide b + NADH + H+ (R08914, EC 1.1.1.294). Catalysed by chlorophyll(ide) b reductase: 106358543, 106368659, 106382994, 106415430, 106423622, 106428218, 106445559, 106445844.
* 7(1)-Hydroxychlorophyllide a <=> Chlorophyllide b. 7(1)-Hydroxychlorophyllide a + NADP+ <=> Chlorophyllide b + NADPH + H+ (R08915, EC 1.1.1.294). Catalysed by chlorophyll(ide) b reductase: 106358543, 106368659, 106382994, 106415430, 106423622, 106428218, 106445559, 106445844.
* Divinylprotochlorophyllide <=> Protochlorophyllide. Divinylprotochlorophyllide + NADPH + H+ <=> Protochlorophyllide + NADP+ (R06896, EC 1.3.1.75). Catalysed by divinyl chlorophyllide a 8-vinyl-reductase: 106371918, 106387806.
* Heme <=> Heme O. Heme + H2O + trans,trans-Farnesyl diphosphate <=> Heme O + Diphosphate (R07411, EC 2.5.1.141). Catalysed by heme o synthase: 106392567, 106429304, 106437122.
* Heme O <=> Heme A. Heme O + H2O + 2 Acceptor <=> Heme A + 2 Reduced acceptor (R07412, EC 1.17.99.9). Catalysed by heme a synthase: 106371361, 106377632, 106380440, 106397579, 106398887.
* Heme <=> Biliverdin. Heme + 6 Reduced ferredoxin + 3 Oxygen + 6 H+ <=> Biliverdin + Fe2+ + CO + 6 Oxidized ferredoxin + 3 H2O (R11579, EC 1.14.15.20). Catalysed by heme oxygenase (biliverdin-producing, ferredoxin): 106358404, 106358466, 106367415, 106367419, 106397058, 106436728, 106450232.
* L-Proline <=> Hydroxyproline. L-Proline + 2-Oxoglutarate + Oxygen <=> Hydroxyproline + Succinate + CO2 (R01252, EC 1.14.11.2). Catalysed by prolyl 4-hydroxylase: 106347086, 106348220, 106354303, 106361059, 106361086, 106361298, 106366330, 106369829, 106370281, 106370297, 106370308, 106370484, 106371848, 106371851, 106371903, 106375162, 106381468, 106387819, 106388097, 106388838, 106390229, 106391422, 106392241, 106392244, 106394497, 106395939, 106397251, 106407509, 106411593, 106415619, 106421094, 106431134, 106431432, 106431474, 106432978, 106433720, 106434474, 106436271, 106440852, 106443923, 106444741, 106446575, 106451678.
* Hydroxyproline <=> L-1-Pyrroline-3-hydroxy-5-carboxylate. Hydroxyproline + NAD+ <=> L-1-Pyrroline-3-hydroxy-5-carboxylate + NADH + H+ (R03291, EC 1.5.1.2). Catalysed by pyrroline-5-carboxylate reductase: 106372121, 106416421, 106417090, 106431715.
* Hydroxyproline <=> L-1-Pyrroline-3-hydroxy-5-carboxylate. Hydroxyproline + NADP+ <=> L-1-Pyrroline-3-hydroxy-5-carboxylate + NADPH + H+ (R03293, EC 1.5.1.2). Catalysed by pyrroline-5-carboxylate reductase: 106372121, 106416421, 106417090, 106431715.
* alpha-D-Ribose 1-phosphate <=> D-Ribose 5-phosphate (R01057, EC 5.4.2.2). Catalysed by phosphoglucomutase: 106398336, 106401373, 106415353, 106423685, 106434227, 106440984.
* UMP <=> UTP. UTP + H2O <=> UMP + Diphosphate (R00662, EC 3.6.1.9). Catalysed by ectonucleotide pyrophosphatase/phosphodiesterase family member 1/3: 106352608, 106387483, 106401072, 106407319, 125591099.
* UMP <=> Uridine. UMP + H2O <=> Uridine + Orthophosphate (R00963, EC 3.1.3.5). Catalysed by 5'/3'-nucleotidase: 106354244, 106360618, 106363852, 106381282, 106399584, 106399603, 106399614, 106402540, 106402542, 106402609, 106402682, 106403722, 106435433.
* UMP <=> Uracil. UMP + Diphosphate <=> Uracil + 5-Phospho-alpha-D-ribose 1-diphosphate (R00966, EC 2.4.2.9). Catalysed by uracil phosphoribosyltransferase: 106352846, 106382779, 106382781, 106407174, 106411964.
* UMP <=> Uridine. UTP + Uridine <=> UDP + UMP (R00967). Catalysed by uridine kinase: 106349274, 106349277, 106349278, 106350885, 106354094, 106361847, 106361913, 106371365, 106376960, 106380436, 106381223, 106381360, 106389339, 106389340, 106391045, 106392184, 106395613, 106400217, 106402052, 106416261, 106425614, 106428295, 106428860, 106445161, 111213407.
* UMP <=> Uridine. GTP + Uridine <=> GDP + UMP (R00968, EC 2.7.1.48). Catalysed by uridine kinase: 106349274, 106349277, 106349278, 106350885, 106354094, 106361847, 106361913, 106371365, 106376960, 106380436, 106381223, 106381360, 106389339, 106389340, 106391045, 106392184, 106395613, 106400217, 106402052, 106416261, 106425614, 106428295, 106428860, 106445161, 111213407.
* UMP <=> Uridine. ITP + Uridine <=> IDP + UMP (R00970). Catalysed by uridine kinase: 106349274, 106349277, 106349278, 106350885, 106354094, 106361847, 106361913, 106371365, 106376960, 106380436, 106381223, 106381360, 106389339, 106389340, 106391045, 106392184, 106395613, 106400217, 106402052, 106416261, 106425614, 106428295, 106428860, 106445161, 111213407.
* UMP <=> Uridine. dGTP + Uridine <=> dGDP + UMP (R01880). Catalysed by uridine kinase: 106349274, 106349277, 106349278, 106350885, 106354094, 106361847, 106361913, 106371365, 106376960, 106380436, 106381223, 106381360, 106389339, 106389340, 106391045, 106392184, 106395613, 106400217, 106402052, 106416261, 106425614, 106428295, 106428860, 106445161, 111213407.
* UMP <=> Uridine. dTTP + Uridine <=> dTDP + UMP (R02097). Catalysed by uridine kinase: 106349274, 106349277, 106349278, 106350885, 106354094, 106361847, 106361913, 106371365, 106376960, 106380436, 106381223, 106381360, 106389339, 106389340, 106391045, 106392184, 106395613, 106400217, 106402052, 106416261, 106425614, 106428295, 106428860, 106445161, 111213407.
* UMP <=> Uridine. dCTP + Uridine <=> dCDP + UMP (R02327). Catalysed by uridine kinase: 106349274, 106349277, 106349278, 106350885, 106354094, 106361847, 106361913, 106371365, 106376960, 106380436, 106381223, 106381360, 106389339, 106389340, 106391045, 106392184, 106395613, 106400217, 106402052, 106416261, 106425614, 106428295, 106428860, 106445161, 111213407.
* UMP <=> Uridine. dUTP + Uridine <=> dUDP + UMP (R02332). Catalysed by uridine kinase: 106349274, 106349277, 106349278, 106350885, 106354094, 106361847, 106361913, 106371365, 106376960, 106380436, 106381223, 106381360, 106389339, 106389340, 106391045, 106392184, 106395613, 106400217, 106402052, 106416261, 106425614, 106428295, 106428860, 106445161, 111213407.
* Riboflavin <=> FMN. FMN + H2O <=> Riboflavin + Orthophosphate (R00548, EC 3.1.3.102, 3.1.3.2). Catalysed by tartrate-resistant acid phosphatase type 5: 106347425, 106362119, 106382319, 106407268, 106407269, 106411036, 106411943, 106421580, 106429291, 106430651, 106431552, 106431573, 106435962, 106452020, 111214146, 125587631; FMN hydrolase / 5-amino-6-(5-phospho-D-ribitylamino)uracil phosphatase: 106353342, BNAC06G18900D; riboflavin kinase / FMN hydrolase: 106440120, 111202187.
* FAD <=> FMN. FAD + H2O <=> AMP + FMN (R00160, EC 3.6.1.18, 3.6.1.9). Catalysed by ectonucleotide pyrophosphatase/phosphodiesterase family member 1/3: 106352608, 106387483, 106401072, 106407319, 125591099; ADP-ribose/FAD diphosphatase: 106385468, 106390989, 106428102, 106450637, 111205779.
* Thiamin diphosphate <=> Thiamin monophosphate. Thiamin diphosphate + H2O <=> Thiamin monophosphate + Orthophosphate (R00615, EC 3.6.1.-). Catalysed by ribosome biogenesis GTPase / thiamine phosphate phosphatase: 106405828, 106454172.

The pathway described above: Metabolic pathways - Brassica napus (rape)
KEGG pathway bna01100
